Generated from BioCyc Pathway/Genome Database (bernardnguyen/RetSynth): L-cysteine biosynthesis II (tRNA-dependent)
Organism: an organism or community that the file does not name
3 reactions and 2 genes.

1. O-phospho-L-seryl-tRNA:Cys-tRNA synthase (RXN-10719), EC 2.5.1.73
   an O-phospho-L-seryl-[tRNACys] + hydrogen sulfide => an L-cysteinyl-[tRNAcys] + phosphate  (CCO-CYTOSOL)
   Genes: G-11444

2. RXN-16637, EC 3.1.1.29
   an L-cysteinyl-[tRNAcys] + H2O => L-cysteine + a tRNAcys + H+  (CCO-CYTOSOL)

3. O-phospho-L-serine-tRNA ligase (RXN-10718), EC 6.1.1.27
   a tRNAcys + 3-phospho-L-serine + ATP => an O-phospho-L-seryl-[tRNACys] + diphosphate + AMP  (CCO-CYTOSOL)
   Genes: G-11443